Pathway: Two-component system - Endosymbiont of Sipalinus gigas
KEGG pathway eof02020
Organism: Endosymbiont of Sipalinus gigas (Prokaryotes > Bacteria > other Gammaproteobacteria > Nardonella)
The steps and any description are KEGG's general ones. This genome's genes are matched to them by orthology.
Only part of this genome's gene assignments is listed here.
Class: Environmental Information Processing > Signal transduction

[Genes]
* csrA (NARSGI1_01320): carbon storage regulator [K03563]
* ompF (NARSGI1_01450): outer membrane pore protein C [K09475]
